One subsystem of Clostridium_innocuum_HFG2 (aitorres2/Analysis-of-Metabolic-Interactions-in-a-Synthetic-Consortium-Including-Butyrogenic-Gut-Microbes), a genome-scale metabolic model of [Clostridium] innocuum: 7 reactions and 7 genes.

- H2O + L-Cysteine → H+ + Pyruvate + NH3 + H2S in the cytosol. L-Cysteine hydrogen-sulfide-lyase (deaminating; pyruvate-forming) (EC 4.4.1.13, 4.4.1.6, 4.4.1.8), encoded by contig_19_8281_7139 or contig_26_37445_36276 or contig_37_31976_33136 or contig_5_48430_47216 or contig_5_125644_124358 or contig_52_71459_70299 or contig_56_25500_24352.
- H2O + L-Cystine ⇌ Pyruvate + NH3 + Thiocysteine in the cytosol. L-Cystine L-Cysteine-lyase (deaminating) (EC 4.4.1.13, 4.4.1.6, 4.4.1.8), encoded by contig_19_8281_7139 or contig_26_37445_36276 or contig_37_31976_33136 or contig_5_48430_47216 or contig_5_125644_124358 or contig_52_71459_70299 or contig_56_25500_24352.
- H2O + Cystathionine → Pyruvate + NH3 + Homocysteine in the cytosol. Cystathionine L-homocysteine-lyase (deaminating) (EC 4.4.1.13, 4.4.1.6, 4.4.1.8), encoded by contig_19_8281_7139 or contig_26_37445_36276 or contig_37_31976_33136 or contig_5_48430_47216 or contig_5_125644_124358 or contig_52_71459_70299 or contig_56_25500_24352.
- H2O + Selenocystathionine → Pyruvate + NH3 + Selenohomocysteine in the cytosol. Selenocystathionine L-homocysteine-lyase (deaminating) (EC 4.4.1.13, 4.4.1.6, 4.4.1.8), encoded by contig_19_8281_7139 or contig_26_37445_36276 or contig_37_31976_33136 or contig_5_48430_47216 or contig_5_125644_124358 or contig_52_71459_70299 or contig_56_25500_24352.
- H2O + H+ + S-Alkyl-L-cysteine → Pyruvate + NH3 + Alkyl thiol in the cytosol. S-Alkyl-L-cysteine alkylthiol-lyase (deaminating) (EC 4.4.1.13, 4.4.1.6, 4.4.1.8), encoded by contig_19_8281_7139 or contig_26_37445_36276 or contig_37_31976_33136 or contig_5_48430_47216 or contig_5_125644_124358 or contig_52_71459_70299 or contig_56_25500_24352.
- H2O + H+ + S-Aryl-L-cysteine → Pyruvate + NH3 + RSH in the cytosol. RS-CH2-CH(NH3+)COO- thiol-lyase (deaminating) (EC 4.4.1.13, 4.4.1.6, 4.4.1.8), encoded by contig_19_8281_7139 or contig_26_37445_36276 or contig_37_31976_33136 or contig_5_48430_47216 or contig_5_125644_124358 or contig_52_71459_70299 or contig_56_25500_24352.
- H2O + (2R)-2-azaniumyl-4-{[(2R)-2-azaniumyl-2-carboxylatoethyl]sulfanyl}butanoate → Pyruvate + NH3 + Homocysteine in the cytosol. L-cystathionine L-homocysteine-lyase (deaminating; pyruvate-forming) (EC 4.4.1.13, 4.4.1.6, 4.4.1.8), encoded by contig_19_8281_7139 or contig_26_37445_36276 or contig_37_31976_33136 or contig_5_48430_47216 or contig_5_125644_124358 or contig_52_71459_70299 or contig_56_25500_24352.

Genes: contig_19_8281_7139, contig_26_37445_36276, contig_37_31976_33136, contig_5_48430_47216, contig_5_125644_124358, contig_52_71459_70299, contig_56_25500_24352

Subsystem: glucosinolate biosynthesis from phenylalanine